Cardiolipin Biosynthesis CL(11:0/i-13:0/14:0/i-14:0) (SMP0187152)

Organism: Homo sapiens
Category: Metabolite Pathway / Metabolic

Summary
Cardiolipin (CL) is an important component of the inner mitochondrial membrane where it constitutes about 20% of the total lipid composition. It is essential for the optimal function of numerous enzymes that are involved in mitochondrial energy metabolism (Wikipedia). Cardiolipin biosynthesis occurs mainly in the mitochondria, but there also exists an alternative synthesis route for CDP-diacylglycerol that takes place in the endoplasmic reticulum. This second route may supplement this pathway. All membrane-localized enzymes are coloured dark green in the image. First, dihydroxyacetone phosphate (or glycerone phosphate) from glycolysis is used by the cytosolic enzyme glycerol-3-phosphate dehydrogenase [NAD(+)] to synthesize sn-glycerol 3-phosphate. Second, the mitochondrial outer membrane enzyme glycerol-3-phosphate acyltransferase esterifies an acyl-group to the sn-1 position of sn-glycerol 3-phosphate to form 1-acyl-sn-glycerol 3-phosphate (lysophosphatidic acid or LPA). Third, the enzyme 1-acyl-sn-glycerol-3-phosphate acyltransferase converts LPA into phosphatidic acid (PA or 1,2-diacyl-sn-glycerol 3-phosphate) by esterifying an acyl-group to the sn-2 position of the glycerol backbone. PA is then transferred to the inner mitochondrial membrane to continue cardiolipin synthesis. Fourth, magnesium-dependent phosphatidate cytidylyltransferase catalyzes the conversion of PA into CDP-diacylglycerol. Fifth, CDP-diacylglycerol--glycerol-3-phosphate 3-phosphatidyltransferase synthesizes phosphatidylglycerophosphate (PGP). Sixth, phosphatidylglycerophosphatase and protein-tyrosine phosphatase dephosphorylates PGP to form phosphatidylglycerol (PG). Last, cardiolipin synthase catalyzes the synthesis of cardiolipin by transferring a phosphatidyl group from a second CDP-diacylglycerol to PG. It requires a divalent metal cation cofactor.

Proteins
Glycerol-3-phosphate dehydrogenase [NAD(+)], cytoplasmic (GPD1, P21695); 1-Acyl-sn-glycerol-3-phosphate acyltransferase epsilon (AGPAT5, Q9NUQ2); Phosphatidate cytidylyltransferase 2 (CDS2, O95674); CDP-diacylglycerol--glycerol-3-phosphate 3-phosphatidyltransferase, mitochondrial (PGS1, Q32NB8); Phosphatidylglycerophosphatase and protein-tyrosine phosphatase 1 (PTPMT1, Q8WUK0); Cardiolipin synthase (CRLS1, Q9UJA2); Glycerol-3-phosphate acyltransferase

Genes in the diagram
GPAM

Metabolites
Coenzyme A; Cytidine monophosphate; Cytidine triphosphate; Dihydroxyacetone phosphate; Glycerol 3-phosphate; Hydrogen Ion; Isotridecanoyl-CoA; NAD; NADH; PG(16:0/16:0); Phosphate; Pyrophosphate; Undecanoyl-CoA; Water

Reactions among these elements
1. Dihydroxyacetone phosphate + NADH => Glycerol 3-phosphate + NAD; enzyme: Glycerol-3-phosphate dehydrogenase [NAD(+)], cytoplasmic (GPD1)

References
PMID 16678169, PMID 21173190, PMID 22409430, PMID 18238778, PMID 16460752, PMID 24549054, PMID 7772607, PMID 14702039, PMID 17974005